1750.7 (emmamglass/ProbioticsAndWomensHealth): D-Arginine and D-ornithine metabolism
Organism: Arachnia propionica
4 reactions and 4 genes.
The model file names no subsystems; reactions are grouped by the subsystem or pathway that their identifiers have in BiGG, VMH, KEGG or MetaCyc, so a group may be only a fragment of its pathway.
The model names genes by KEGG entries, such as ppc:HMPREF9154_0898. These are probably homologs, not this organism's own genes.

reaction | equation | compartment | EC | gene rule | PMID
Ornithine Racemase | Ornithine <=> D-Ornithine | cytosol | 5.1.1.10, 5.1.1.12, 5.1.1.9 | ppc:HMPREF9154_0898 | -
D-Ornithine 4,5-aminomutase | D-Ornithine <=> 2,4-Diaminopentanoate | cytosol | 5.4.3.5 | ppc:HMPREF9154_0896 or ppc:HMPREF9154_0895 | -
D-Threo-2,4-Diaminopentanoate:Nadp+ Oxidoreductase(Deaminating) | H2O + NADP + 2,4-Diaminopentanoate <=> 2-Amino-4-oxopentanoate + NADPH + NH3 + H+ | cytosol | 1.4.1.12 | ppc:HMPREF9154_0892 | -
D-threo-2,4-diaminopentanoate:NAD+ oxidoreductase (deaminating) | H2O + NAD + 2,4-Diaminopentanoate <=> NADH + NH3 + H+ + 2-Amino-4-oxopentanoate | cytosol | 1.4.1.12 | ppc:HMPREF9154_0892 | -